A KEGG organism pathway
Organism: Methylobacterium sp. NMS14P (Prokaryotes > Bacteria > Alphaproteobacteria > Methylobacterium)
Projected from a reference pathway through KEGG orthologs, so not all of it need apply to this organism.
Only part of this genome's gene assignments is listed here.

## Reaction sequence 1 (genes listed for only part of it)
(1) Acetyl-CoA + Oxaloacetate <=> Citrate. Reaction R00351.
(2) Citrate <=> cis-Aconitate. Citrate <=> cis-Aconitate + H2O (R01325, EC 4.2.1.3). Catalysed by aconitate hydratase A / 2-methylisocitrate dehydratase: acnA (LOK46_18970).
(3) cis-Aconitate <=> Isocitrate. Isocitrate <=> cis-Aconitate + H2O (R01900, EC 4.2.1.3). Catalysed by aconitate hydratase A / 2-methylisocitrate dehydratase: acnA.
(4) Isocitrate => Glyoxylate. Reaction R00479.
(5) Acetyl-CoA + Glyoxylate <=> (S)-Malate. (S)-Malate + CoA <=> Acetyl-CoA + H2O + Glyoxylate (R00472, EC 2.3.3.9). Catalysed by malate synthase: LOK46_09045.
(6) (S)-Malate <=> Oxaloacetate. (S)-Malate + NAD+ <=> Oxaloacetate + NADH + H+ (R00342, EC 1.1.1.37). Catalysed by malate dehydrogenase: mdh (LOK46_04860).

## Further reactions
- Acetyl-CoA => Acetoacetyl-CoA. 2 Acetyl-CoA <=> CoA + Acetoacetyl-CoA (R00238, EC 2.3.1.9). Catalysed by acetyl-CoA C-acetyltransferase: LOK46_00010, LOK46_27400.
- (R)-3-Hydroxybutanoyl-CoA => Crotonoyl-CoA. (R)-3-Hydroxybutanoyl-CoA <=> Crotonoyl-CoA + H2O (R03027, EC 4.2.1.55). Catalysed by 3-hydroxybutyryl-CoA dehydratase: croR (LOK46_27015).
- Crotonoyl-CoA => (2S)-Ethylmalonyl-CoA. (2S)-Ethylmalonyl-CoA + NADP+ <=> Crotonoyl-CoA + CO2 + NADPH + H+ (R09291, EC 1.3.1.85). Catalysed by crotonyl-CoA carboxylase/reductase: ccrA (LOK46_05780).
- (2S)-Ethylmalonyl-CoA <=> (2R)-Ethylmalonyl-CoA (R09979, EC 5.1.99.1). Catalysed by methylmalonyl-CoA/ethylmalonyl-CoA epimerase: mce (LOK46_11065).
- Propanoyl-CoA => (S)-Methylmalonyl-CoA. ATP + Propanoyl-CoA + HCO3- <=> ADP + Orthophosphate + (S)-Methylmalonyl-CoA (R01859, EC 6.4.1.3). Catalysed by propionyl-CoA carboxylase beta subunit: LOK46_15340.
- (S)-Methylmalonyl-CoA => (R)-Methylmalonyl-CoA. (R)-Methylmalonyl-CoA <=> (S)-Methylmalonyl-CoA (R02765, EC 5.1.99.1). Catalysed by methylmalonyl-CoA/ethylmalonyl-CoA epimerase: mce.
- 2-Phosphoglycolate => Glycolate. 2-Phosphoglycolate + H2O <=> Glycolate + Orthophosphate (R01334, EC 3.1.3.18). Catalysed by phosphoglycolate phosphatase: LOK46_20970, gph (LOK46_23855).
- Glycolate + Oxygen <=> Glyoxylate + Hydrogen peroxide (R00475, EC 1.1.3.15). Catalysed by glycolate dehydrogenase iron-sulfur subunit: glcF (LOK46_25425).
- Hydrogen peroxide => Oxygen. 2 Hydrogen peroxide <=> Oxygen + 2 H2O (R00009, EC 1.11.1.6). Catalysed by catalase: LOK46_01490, LOK46_03400, LOK46_23640.
- Formate <=> CO2. Formate + NAD+ <=> H+ + CO2 + NADH (R00519, EC 1.17.1.9). Catalysed by formate dehydrogenase major subunit: fdnG (LOK46_05715), fdhF (LOK46_26795).
- Oxalyl-CoA => Formyl-CoA. Oxalyl-CoA <=> Formyl-CoA + CO2 (R01908, EC 4.1.1.8). Catalysed by oxalyl-CoA decarboxylase: oxc (LOK46_29185).
- Formyl-CoA => Oxalyl-CoA + Formate. Formyl-CoA + Oxalate <=> Formate + Oxalyl-CoA (R07290, EC 2.8.3.16). Catalysed by formyl-CoA transferase: frc (LOK46_15105), frc (LOK46_29170).
- (S)-Malate => L-Malyl-CoA. ATP + (S)-Malate + CoA <=> ADP + Orthophosphate + L-Malyl-CoA (R01256, EC 6.2.1.9). Catalysed by malate-CoA ligase subunit alpha: sucD (LOK46_19395); malate-CoA ligase subunit beta: LOK46_19400.
- Glycolate => Glyoxylate. Glycolate + Acceptor <=> Glyoxylate + Reduced acceptor (R00476, EC 1.1.99.14). Catalysed by glycolate dehydrogenase iron-sulfur subunit: glcF.
- 4-Hydroxy-2-oxoglutarate <=> Pyruvate + Glyoxylate (R00470, EC 4.1.3.42). Catalysed by 2-dehydro-3-deoxyphosphogluconate aldolase / (4S)-4-hydroxy-2-oxoglutarate aldolase: eda (LOK46_18215).
- meso-Tartaric acid <=> 2-Hydroxy-3-oxosuccinate. meso-Tartaric acid + NAD+ <=> 2-Hydroxy-3-oxosuccinate + NADH + H+ (R02545, EC 1.1.1.93). Catalysed by tartrate dehydrogenase/decarboxylase / D-malate dehydrogenase: LOK46_04100.
- (R,R)-Tartaric acid <=> 2-Hydroxy-3-oxosuccinate. (R,R)-Tartaric acid + NAD+ <=> 2-Hydroxy-3-oxosuccinate + NADH + H+ (R06180, EC 1.1.1.93). Catalysed by tartrate dehydrogenase/decarboxylase / D-malate dehydrogenase: LOK46_04100.

The pathway described above: Glyoxylate and dicarboxylate metabolism - Methylobacterium sp. NMS14P
KEGG pathway mens00630
Class: Metabolism > Carbohydrate metabolism

## Modules complete in this genome
- Ethylmalonyl pathway (M00373)
